BiGGr 562_25386: Cysteine Metabolism
Organism: Escherichia coli (genome 562.25386)
12 reactions and 20 genes.
The model file names no subsystems; reactions are grouped by the subsystem or pathway that their identifiers have in BiGG, VMH, KEGG or MetaCyc, so a group may be only a fragment of its pathway.

1. Sulfate adenyltransferase, EC 2.7.7.4
   ATP(4-) + GTP(4-) + water + sulfate -> 5'-adenylyl sulfate(2-) + GDP(3-) + hydrogenphosphate + diphosphate(3-)  (cytosol)
   Genes: DIDIGFBI_04573 and DIDIGFBI_04572

2. adenylyl-sulfate kinase, EC 2.7.1.25
   5'-adenylyl sulfate(2-) + ATP(4-) -> ADP(3-) + hydron + 3'-phosphonato-5'-adenylyl sulfate(4-)  (cytosol)
   Genes: DIDIGFBI_04571

3. sulfite reductase (NADPH2), EC 1.8.1.2
   5 hydron + 3 NADPH(4-) + sulfite -> 3 water + hydrogen sulfide + 3 NADP(3-)  (cytosol)
   Genes: DIDIGFBI_04586 and DIDIGFBI_04585

4. cysteine synthase, EC 2.5.1.47, 2.5.1.65
   O-acetyl-L-serine + hydrogen sulfide -> acetate + L-cysteine zwitterion + hydron  (cytosol)
   Genes: DIDIGFBI_04012 or DIDIGFBI_04006

5. Cysteine Desulfhydrase, EC 4.4.1.1, 4.4.1.28, 4.4.1.8
   L-cysteine zwitterion + water -> hydrogen sulfide + ammonium + pyruvate  (cytosol)
   Genes: DIDIGFBI_04992 or DIDIGFBI_00783

6. cysteine transaminase irreversible, EC 2.6.1.1, 2.6.1.3
   2-oxoglutarate(2-) + L-cysteine zwitterion -> L-glutamate(1-) + 3-mercaptopyruvate  (cytosol)
   Genes: DIDIGFBI_02461

7. 3-mercaptopyruvate sulfurtransferase, EC 2.8.1.2
   hydrogen cyanide + 3-mercaptopyruvate -> hydron + pyruvate + thiocyanate  (cytosol)
   Genes: DIDIGFBI_04180

8. L-cysteine sulfinic acid desulfurase, EC 4.1.1.12, 4.4.1.1
   3-sulfinato-L-alaninate(2-) + 2 hydron -> L-alanine + sulfur dioxide  (cytosol)
   Genes: DIDIGFBI_04632 or DIDIGFBI_03279

9. serine O-acetyltransferase, EC 2.3.1.30
   acetyl-CoA(4-) + L-serine <-> O-acetyl-L-serine + coenzyme A(4-)  (cytosol)
   Genes: DIDIGFBI_00606

10. 3',5'-bisphosphate nucleotidase, EC 3.1.3.7, 3.1.3.97
   water + adenosine 3',5'-bismonophosphate(4-) -> adenosine 5'-monophosphate(2-) + hydrogenphosphate  (cytosol)
   Genes: DIDIGFBI_01323

11. alanyl aminopeptidase (cys-gly), EC 3.4.11.1, 3.4.11.2, 3.4.11.23
   L-cysteinylglycine zwitterion + water -> L-cysteine zwitterion + glycine  (cytosol)
   Genes: DIDIGFBI_02465 or DIDIGFBI_01363 or DIDIGFBI_04182 or DIDIGFBI_01807

12. D-cysteine desulfhydrase, EC 4.4.1.15
   D-cysteine zwitterion + water -> hydrogen sulfide + ammonium + pyruvate  (cytosol)
   Genes: DIDIGFBI_03518

Genes: DIDIGFBI_04992, DIDIGFBI_00783, DIDIGFBI_04573, DIDIGFBI_04572, DIDIGFBI_00606, DIDIGFBI_04012, DIDIGFBI_04006, DIDIGFBI_01323, DIDIGFBI_04586, DIDIGFBI_04585, DIDIGFBI_04571, DIDIGFBI_04180, DIDIGFBI_02465, DIDIGFBI_01363, DIDIGFBI_04182, DIDIGFBI_01807, DIDIGFBI_04632, DIDIGFBI_03279, DIDIGFBI_03518, DIDIGFBI_02461